AGORA2 Enterococcus faecium EnGen0312: Pentose phosphate pathway
Organism: Enterococcus faecium EnGen0312
28 reactions and 49 genes.

1. 5-dehydro-D-gluconate reductase, EC 1.1.1.69
   5-Dehydro-D-gluconate + H+ + NADPH ⇌ D-gluconate + NADP+  (cytosol)
   Genes: E6A31_RS01095

2. Gluconate dehydratase, EC 4.2.1.39
   D-gluconate → 2-Dehydro-3-deoxy-D-gluconate + H2O  (cytosol)
   Genes: UKQ_RS16185

3. gluconokinase, EC 2.7.1.12
   ATP + D-gluconate → 6-Phospho-D-gluconate + ADP + H+  (cytosol)
   Genes: (E6A31_RS13290 or UKQ_RS13110) or (E6A31_RS13290 or UKQ_RS13110)

4. Phosphogluconate Dehydrogenase, EC 1.1.1.351, 1.1.1.44
   6-Phospho-D-gluconate + NADP+ → CO2 + NADPH + D-ribulose 5-phosphate(2-)  (cytosol)
   Genes: 1158652.3.1909_18.peg or 1158652.3.782_18.peg

5. Ribulose 5-Phosphate 3-Epimerase, EC 5.1.3.1
   D-ribulose 5-phosphate(2-) ⇌ D-xylulose 5-phosphate(2-)  (cytosol)
   Genes: (UKQ_RS10615 or UKQ_RS13970 or WP_002300841.1 or WP_002287380.1) or (rfbC or UKQ_RS06860)

6. D-xylulose-5-phosphate:thiamin diphosphate glycolaldehydetransferase
   H+ + Thiamine diphosphate + D-xylulose 5-phosphate(2-) ⇌ alpha,beta-Dihydroxyethyl-ThDP + Glyceraldehyde 3-phosphate  (cytosol)
   Genes: WP_002287770.1_B or WP_002287770.1_A

7. 2-Deoxy-D-ribose-5-phosphate acetaldehyde-lyase, EC 4.1.2.4
   2-deoxy-D-ribose 5-phosphate(2-) ⇌ Acetaldehyde + Glyceraldehyde 3-phosphate  (cytosol)
   Genes: UKQ_RS04275

8. 2-dehydro-3-deoxy-D-gluconate-6-phosphate, EC 4.1.2.14
   2-Dehydro-3-deoxy-D-gluconate 6-phosphate ⇌ Glyceraldehyde 3-phosphate + Pyruvate  (cytosol)
   Genes: 1158652.3.937_1.peg

9. Transaldolase, EC 2.2.1.2
   Glyceraldehyde 3-phosphate + Sedoheptulose 7-phosphate ⇌ D-Erythrose 4-phosphate + D-Fructose 6-phosphate  (cytosol)
   Genes: 1158652.3.769_41.peg

10. Sedoheptulose 1,7-bisphosphate D-glyceraldehyde-3-phosphate-lyase, EC 4.1.2.13
   Sedoheptulose 1,7-bisphosphate ⇌ Dihydroxyacetone phosphate + D-Erythrose 4-phosphate  (cytosol)
   Genes: UKQ_RS07690 or UKQ_RS16560

11. Transketolase, EC 2.2.1.1
   D-Erythrose 4-phosphate + D-xylulose 5-phosphate(2-) ⇌ D-Fructose 6-phosphate + Glyceraldehyde 3-phosphate  (cytosol)
   Genes: 1158652.3.1279_42.peg

12. Transketolase, EC 2.2.1.1
   alpha-D-Ribose 5-phosphate + D-xylulose 5-phosphate(2-) ⇌ Glyceraldehyde 3-phosphate + Sedoheptulose 7-phosphate  (cytosol)
   Genes: 1158652.3.1279_42.peg

13. ATPSedoheptulose 7-phosphate 1-phosphotransferase, EC 2.7.1.11
   ATP + Sedoheptulose 7-phosphate → ADP + H+ + Sedoheptulose 1,7-bisphosphate  (cytosol)
   Genes: (pfkA or UKQ_RS06430) or (E6A31_RS02690 or UKQ_RS08115 or UKQ_RS17035 or UKQ_RS15925)

14. Ribose-5-Phosphate Isomerase, EC 5.3.1.6
   alpha-D-Ribose 5-phosphate ⇌ D-ribulose 5-phosphate(2-)  (cytosol)
   Genes: 1158652.3.69_39.peg

15. Deoxyribokinase, EC 2.7.1.15
   ATP + 2-deoxy-D-ribose → 2-deoxy-D-ribose 5-phosphate(2-) + ADP + H+  (cytosol)
   Genes: rbsK or UKQ_RS16975

16. 2-Deoxy-D-Ribose 1-Phosphate 1, 5-Phosphomutase Ec:5.4.2.7
   2-Deoxy-D-ribose 1-phosphate ⇌ 2-deoxy-D-ribose 5-phosphate(2-)  (cytosol)
   Genes: deoB or UKQ_RS04305

17. beta-D-Glucose-6-phosphateNADP+ 1-oxoreductase, EC 1.1.1.49
   beta-D-glucose 6-phosphate + NADP+ ⇌ 6-phospho-D-glucono-1,5-lactone + H+ + NADPH  (cytosol)
   Genes: 1158652.3.2089_46.peg

18. 6-Phosphogluconolactonase, EC 3.1.1.31
   6-phospho-D-glucono-1,5-lactone + H2O → 6-Phospho-D-gluconate + H+  (cytosol)
   Genes: 1158652.3.2542_32.peg

19. glucose 6-phosphate dehydrogenase
   D-Glucose 6-phosphate + NADP+ → 6-phospho-D-glucono-1,5-lactone + H+ + NADPH  (cytosol)
   Genes: 1158652.3.2089_46.peg

20. beta-D-Glucose:NAD+ 1-oxoreductase, EC 1.1.1.47
   beta D-glucose + NAD+ ⇌ Gluconolactone + H+ + NADH  (cytosol)
   Genes: 1158652.3.634_16.peg or 1158652.3.810_16.peg

21. beta-D-Glucose:NADP+ 1-oxoreductase, EC 1.1.1.47
   beta D-glucose + NADP+ ⇌ Gluconolactone + H+ + NADPH  (cytosol)
   Genes: 1158652.3.634_16.peg or 1158652.3.810_16.peg

22. ATP:Sedoheptulose 1-Phosphotransferase, EC 2.7.1.3
   Sedoheptulose + ATP ⇌ Sedoheptulose 1-phosphate + ADP + H+  (cytosol)
   Genes: UKQ_RS04255

23. Phosphopentomutase, EC 5.4.2.-, 5.4.2.2, 5.4.2.7
   alpha-D-Ribose 1-phosphate ⇌ alpha-D-Ribose 5-phosphate  (cytosol)
   Genes: (UKQ_RS04305 or deoB) or (UKQ_RS04220 or UKQ_RS06270 or UKQ_RS13095 or UKQ_RS16805 or pgmB or UKQ_RS08065 or pgmB)

24. Phosphoribosylpyrophosphate Synthetase, EC 2.7.6.1
   ATP + alpha-D-Ribose 5-phosphate ⇌ AMP + H+ + 5-Phospho-alpha-D-ribose 1-diphosphate  (cytosol)
   Genes: UKQ_RS13890 or E6A31_RS12625 or E6A31_RS02350 or UKQ_RS08455

25. Ribokinase, EC 2.7.1.15
   ATP + D-ribose → ADP + H+ + alpha-D-Ribose 5-phosphate  (cytosol)
   Genes: rbsK or UKQ_RS16975

26. D-Ribulokinase, EC 2.7.1.47
   ATP + D-ribulose → ADP + H+ + D-ribulose 5-phosphate(2-)  (cytosol)
   Genes: UKQ_RS09455

27. L-ribulokinase (L-ribulose), EC 2.7.1.16
   ATP + L-Ribulose → ADP + H+ + L-Ribulose 5-phosphate  (cytosol)
   Genes: UKQ_RS09455

28. Xylulokinase, EC 2.7.1.17
   ATP + D-xylulose → ADP + H+ + D-xylulose 5-phosphate(2-)  (cytosol)
   Genes: WP_002287481.1 or UKQ_RS13630

Genes: E6A31_RS01095, rbsK, UKQ_RS16975, UKQ_RS04275, 1158652.3.937_1.peg, UKQ_RS07690, UKQ_RS16560, 1158652.3.2089_46.peg, UKQ_RS16185, 1158652.3.1909_18.peg, 1158652.3.782_18.peg, E6A31_RS13290, UKQ_RS13110, 1158652.3.634_16.peg, 1158652.3.810_16.peg, UKQ_RS04255, pfkA, UKQ_RS06430, E6A31_RS02690, UKQ_RS08115, UKQ_RS17035, UKQ_RS15925, 1158652.3.2542_32.peg, UKQ_RS04305, deoB, UKQ_RS04220, UKQ_RS06270, UKQ_RS13095, UKQ_RS16805, pgmB, UKQ_RS08065, UKQ_RS13890, E6A31_RS12625, E6A31_RS02350, UKQ_RS08455, UKQ_RS09455, UKQ_RS10615, UKQ_RS13970, WP_002300841.1, WP_002287380.1, rfbC, UKQ_RS06860, 1158652.3.69_39.peg, 1158652.3.769_41.peg, WP_002287770.1_B, WP_002287770.1_A, 1158652.3.1279_42.peg, WP_002287481.1, UKQ_RS13630